KBase model GCF_000008385.1: Peptidoglycan biosynthesis
Organism: Wolbachia endosymbiont strain TRS of Brugia malayi
5 reactions and 2 genes.
The model file names no subsystems; reactions are grouped by the subsystem or pathway that their identifiers have in BiGG, VMH, KEGG or MetaCyc, so a group may be only a fragment of its pathway.

1. Undecaprenyl-diphosphate phosphohydrolase, EC 3.6.1.27
   H2O + Bactoprenyl diphosphate -> Phosphate + 2 H+ + Undecaprenylphosphate  (cytosol)
   KEGG R05627

2. UDPMurAc(oyl-L-Ala-D-gamma-Glu-L-Lys-D-Ala-D-Ala):undecaprenyl-phosphate phospho-N-acetylmuramoyl-pentapeptide-transferase, EC 2.7.8.13
   Undecaprenylphosphate + UDPMurAc(oyl-L-Ala-D-gamma-Glu-L-Lys-D-Ala-D-Ala) <-> UMP + MurAc(oyl-L-Ala-D-gamma-Glu-L-Lys-D-Ala-D-Ala)-diphospho- undecaprenol  (cytosol)
   Genes: WBM_RS03880
   KEGG R05629

3. UDP-N-acetylmuramoyl-L-alanyl-gamma-D-glutamyl-meso-2,6-diaminopimeloyl-D-alanyl-D-alanine:undecaprenyl-phosphate phospho-N-acetylmuramoyl-pentapeptide-transferase, EC 2.7.8.13
   Undecaprenylphosphate + UDP-N-acetylmuramoyl-L-alanyl-D-glutamyl-6-carboxy-L-lysyl-D-alanyl- D-alanine <-> UMP + Undecaprenyl-diphospho-N-acetylmuramoyl-L-alanyl-D-glutamyl-meso-2-6-diaminopimeloyl-D-alanyl-D-alanine  (cytosol)
   Genes: WBM_RS03880
   KEGG R05630

4. UDP-N-acetyl-D-glucosamine:undecaprenyl-diphospho-N-acetylmuramoyl-L-alanyl-gamma-D-glutamyl-meso-2,6-diaminopimeloyl-D-alanyl-D-alanine 4-beta-N-acetylglucosaminlytransferase, EC 2.4.1.227
   UDP-N-acetylglucosamine + Undecaprenyl-diphospho-N-acetylmuramoyl-L-alanyl-D-glutamyl-meso-2-6-diaminopimeloyl-D-alanyl-D-alanine <-> UDP + Undecaprenyl-diphospho-N-acetylmuramoyl--N-acetylglucosamine-L-ala-D-glu-meso-2-6-diaminopimeloyl-D-ala-D-ala  (cytosol)
   Genes: WBM_RS03335
   KEGG R05032

5. UDP-N-acetyl-D-glucosamine:N-acetyl-alpha-D-muramyl(oyl-L-Ala-gamma-D-Glu-L-Lys-D-Ala-D-Ala)-diphosphoundecaprenol 4-beta-N-acetylglucosaminlytransferase, EC 2.4.1.227
   UDP-N-acetylglucosamine + MurAc(oyl-L-Ala-D-gamma-Glu-L-Lys-D-Ala-D-Ala)-diphospho- undecaprenol <-> UDP + Undecaprenyl-diphospho-N-acetylmuramoyl-(N-acetylglucosamine)-L-alanyl-gamma-D-glutamyl-L-lysyl-D-alanyl-D-alanine  (cytosol)
   Genes: WBM_RS03335
   KEGG R05662

Genes: WBM_RS03335, WBM_RS03880